KBase model GCF_000190555.1: Methane metabolism
Organism: Deinococcus proteolyticus MRP
3 reactions and 3 genes.
The model file names no subsystems; reactions are grouped by the subsystem or pathway that their identifiers have in BiGG, VMH, KEGG or MetaCyc, so a group may be only a fragment of its pathway.

1. ATP:D-fructose-6-phosphate 1-phosphotransferase, EC 2.7.1.11
   ATP + D-fructose-6-phosphate ⇌ ADP + H+ + D-fructose-1,6-bisphosphate  (cytosol)
   Genes: IO79_RS05810

2. D-Fructose-1,6-bisphosphate 1-phosphohydrolase, EC 3.1.3.11
   H2O + D-fructose-1,6-bisphosphate → Phosphate + D-fructose-6-phosphate  (cytosol)
   Genes: IO79_RS09370

3. D-fructose-1,6-bisphosphate D-glyceraldehyde-3-phosphate-lyase (glycerone-phosphate-forming), EC 4.1.2.13
   D-fructose-1,6-bisphosphate ⇌ Glycerone-phosphate + Glyceraldehyde3-phosphate  (cytosol)
   Genes: IO79_RS10175